One subsystem of Salmonella_SEED_model (hariszaf/Salmonella-infantis-GEM), a genome-scale metabolic model of an organism or community that the file does not name: 3 reactions and 5 genes.
The model file names no subsystems; reactions are grouped by the subsystem or pathway that their identifiers have in BiGG, VMH, KEGG or MetaCyc, so a group may be only a fragment of its pathway.

- L-Glutamate + L-3-Cyanoalanine <=> H2O + gamma-Glutamyl-beta-cyanoalanine in the cytosol_0. (5-Glutamyl)-peptide:amino-acid 5-glutamyltransferase (EC 2.3.2.2), encoded by fig|6666666.963724.peg.863.
- Formamide <=> H2O + HCN in the cytosol_0. formamide hydro lyase cyanide forming (EC 2.7.1.59, 4.2.1.66, 5.1.3.8), encoded by fig|6666666.963724.peg.1381 or fig|6666666.963724.peg.1382.
- (Z)-Phenylacetaldehyde oxime <=> H2O + Benzyl cyanide in the cytosol_0. (Z)-phenylacetaldehyde-oxime hydro-lyase (EC 4.99.1.7), encoded by fig|6666666.963724.peg.4428 or fig|6666666.963724.peg.4844.

Subsystem: Cyanoamino acid metabolism